Enterobacter-Hormaechei (paromita98/RECONSTRUCTION-OF-GENOME-SCALE-METABOLIC-MODEL): glucose and glucose-1-phosphate degradation
Organism: Enterobacter hormaechei
23 reactions and 8 genes.

1. D-Glucose-1-phosphate phosphohydrolase (rxn00221_c0), EC 3.1.3.10
   H2O + Glucose-1-phosphate => Phosphate + D-Glucose  (cytosol)
   Genes: NZ_CP035385_1_1630679_1631860

2. ATP:D-glucose 6-phosphotransferase (rxn00216_c0), EC 2.7.1.1, 2.7.1.2
   D-Glucose + ATP => H+ + ADP + D-glucose-6-phosphate  (cytosol)
   Genes: NZ_CP035385_1_3350915_3349953

3. alpha-D-Glucose 1-phosphate 1,6-phosphomutase (rxn00704_c0), EC 5.4.2.2, 2.7.5.1
   Glucose-1-phosphate <=> D-glucose-6-phosphate  (cytosol)
   Genes: NZ_CP035385_1_3083795_3082434 or NZ_CP035385_1_3094899_3093532

4. D-glucose:ubiquinone oxidoreductase (rxn07122_c0), EC 1.1.5.2
   D-Glucose + Q => Gluconolactone + QH2  (cytosol)
   Genes: NZ_CP035385_1_2135306_2137690 or NZ_CP035385_1_2198215_2200113 or NZ_CP035385_1_769518_767149

5. D-Glucono-1,5-lactone lactonohydrolase (rxn01107_c0), EC 3.1.1.17
   H2O + Gluconolactone => H+ + GLCN  (cytosol)

6. D-Ribose 1,5-phosphomutase (rxn00778_c0), EC 5.4.2.7, 2.7.5.6
   Ribose 1-phosphate <=> ribose-5-phosphate  (cytosol)
   Genes: NZ_CP035385_1_3083795_3082434 or NZ_CP035385_1_3094899_3093532 or NZ_CP035385_1_621219_622439

7. L-Arabinono-1,5-lactone lactonohydrolase (rxn01829_c0), EC 3.1.1.17
   H2O + L-Arabinono-1,5-lactone => H+ + L-Arabinonate  (cytosol)

8. L-Gulono-1,4-lactone lactonohydrolase (rxn02100_c0), EC 3.1.1.17
   H2O + L-Gulonolactone <=> H+ + Gulonate  (cytosol)

9. alpha-D-Hexose 1-phosphate 1,6-phosphomutase (rxn02379_c0), EC 5.4.2.2, 2.7.5.1
   alpha-D-Hexose 1-phosphate <=> alpha-D-Hexose 6-phosphate  (cytosol)
   Genes: NZ_CP035385_1_3083795_3082434 or NZ_CP035385_1_3094899_3093532

10. epsilon-Caprolactone lactonohydrolase (rxn02663_c0), EC 3.1.1.17
   H2O + 2-Oxepanone => H+ + 6-Hydroxyhexanoate  (cytosol)

11. L-Dehydroascorbate lactonohydrolase (rxn03275_c0), EC 3.1.1.17
   H2O + Dehydroascorbate => 2,3-Dioxo-L-gulonate  (cytosol)

12. N-acetyl-D-galactosamine 1-phosphatase (periplasm) (rxn08035_c0), EC 3.1.3.10
   H2O + N-Acetyl-D-galactosamine 1-phosphate => Phosphate + H+ + N-Acetyl-D-chondrosamine  (cytosol)
   Genes: NZ_CP035385_1_1630679_1631860

13. N-acetyl-D-glucosamine 1-phosphatase (periplasm) (rxn08038_c0), EC 3.1.3.10
   H2O + N-Acetyl-D-glucosamine1-phosphate => Phosphate + N-Acetyl-D-glucosamine  (cytosol)
   Genes: NZ_CP035385_1_1630679_1631860

14. D-galactose 1-phosphatase (rxn08571_c0), EC 3.1.3.10
   H2O + D-Galactose 1-phosphate => Phosphate + Galactose  (cytosol)
   Genes: NZ_CP035385_1_1630679_1631860

15. alpha-D-glucose 1,6-phosphomutase (rxn12204_c0), EC 5.4.2.2, 2.7.5.1
   Glucose-1-phosphate <=> beta-D-Glucose 6-phosphate  (cytosol)
   Genes: NZ_CP035385_1_3083795_3082434 or NZ_CP035385_1_3094899_3093532

16. D-Glucose-1-phosphate phosphohydrolase (rxn15030_c0), EC 3.1.3.10
   H2O + Glucose-1-phosphate => Phosphate + beta-D-Glucose  (cytosol)
   Genes: NZ_CP035385_1_1630679_1631860

17. ATP:beta-D-glucose 6-phosphotransferase (rxn01169_c0), EC 2.7.1.1, 2.7.1.2
   beta-D-Glucose + ATP => H+ + ADP + beta-D-Glucose 6-phosphate  (cytosol)
   Genes: NZ_CP035385_1_3350915_3349953

18. D-glucose:ubiquinone oxidoreductase (rxn15632_c0), EC 1.1.5.2
   beta-D-Glucose + Q => Gluconolactone + QH2  (cytosol)
   Genes: NZ_CP035385_1_2135306_2137690 or NZ_CP035385_1_2198215_2200113 or NZ_CP035385_1_769518_767149

19. alpha-D-glucose-1-phosphate phosphohydrolase (rxn15095_c0), EC 3.1.3.10
   H2O + Glucose-1-phosphate => Phosphate + ALPHA-D-GLUCOSE  (cytosol)
   Genes: NZ_CP035385_1_1630679_1631860

20. ATP:alpha-D-glucose 6-phosphotransferase (rxn15249_c0), EC 2.7.1.1, 2.7.1.2
   ATP + ALPHA-D-GLUCOSE => H+ + ADP + 6-O-phosphonato-alpha-D-glucopyranose  (cytosol)
   Genes: NZ_CP035385_1_3350915_3349953

21. D-glucose:ubiquinone oxidoreductase (rxn15633_c0), EC 1.1.5.2
   Q + ALPHA-D-GLUCOSE => Gluconolactone + QH2  (cytosol)
   Genes: NZ_CP035385_1_2135306_2137690 or NZ_CP035385_1_2198215_2200113 or NZ_CP035385_1_769518_767149

22. D-Ribose 1,5-phosphomutase (rxn15115_c0), EC 5.4.2.7, 2.7.5.6
   Ribose 1-phosphate <=> alpha-D-Ribose 5-phosphate  (cytosol)
   Genes: NZ_CP035385_1_3083795_3082434 or NZ_CP035385_1_3094899_3093532 or NZ_CP035385_1_621219_622439

23. alpha-D-glucose-1-phosphate phosphohydrolase (rxn19811_c0), EC 3.1.3.10
   H2O + Glucose-1-phosphate => Phosphate + (2R,3S,4R,5R)-2,3,4,5,6-pentahydroxyhexanal  (cytosol)
   Genes: NZ_CP035385_1_1630679_1631860

Genes: NZ_CP035385_1_3350915_3349953, NZ_CP035385_1_1630679_1631860, NZ_CP035385_1_3083795_3082434, NZ_CP035385_1_3094899_3093532, NZ_CP035385_1_621219_622439, NZ_CP035385_1_2135306_2137690, NZ_CP035385_1_2198215_2200113, NZ_CP035385_1_769518_767149